Pathway: Pentose phosphate pathway - Bacillus subtilis subsp. subtilis BAB-1
KEGG pathway bsy00030
Organism: Bacillus subtilis subsp. subtilis BAB-1 (Prokaryotes > Bacteria > Bacilli > Bacillus)
Projected from a reference pathway through KEGG orthologs, so not all of it need apply to this organism.
Class: Metabolism > Carbohydrate metabolism

Pentose phosphate pathway (Pentose phosphate cycle) (module M00004, complete in this genome):
Step 1: beta-D-Glucose 6-phosphate => D-Glucono-1,5-lactone 6-phosphate. beta-D-Glucose 6-phosphate + NADP+ <=> D-Glucono-1,5-lactone 6-phosphate + NADPH + H+ (R02736, EC 1.1.1.363, 1.1.1.49). Catalysed by glucose-6-phosphate 1-dehydrogenase: I653_11430. Alternatively: beta-D-Glucose 6-phosphate + NAD+ <=> D-Glucono-1,5-lactone 6-phosphate + NADH + H+ (R10907, EC 1.1.1.363). Catalysed by glucose-6-phosphate 1-dehydrogenase: I653_11430.
Step 2: D-Glucono-1,5-lactone 6-phosphate => 6-Phospho-D-gluconate. D-Glucono-1,5-lactone 6-phosphate + H2O <=> 6-Phospho-D-gluconate (R02035, EC 3.1.1.31). Catalysed by 6-phosphogluconolactonase: I653_06665.
Step 3: 6-Phospho-D-gluconate => D-Ribulose 5-phosphate. 6-Phospho-D-gluconate + NADP+ <=> D-Ribulose 5-phosphate + CO2 + NADPH + H+ (R01528, EC 1.1.1.44). Catalysed by 6-phosphogluconate dehydrogenase: I653_19675, I653_11435, I653_12395. Alternatively: 6-Phospho-D-gluconate + NAD+ <=> D-Ribulose 5-phosphate + CO2 + NADH + H+ (R10221, EC 1.1.1.343). Catalysed by 6-phosphogluconate dehydrogenase: I653_19675, I653_11435, I653_12395.
Step 4: D-Ribulose 5-phosphate <=> D-Xylulose 5-phosphate (R01529, EC 5.1.3.1). Catalysed by ribulose-phosphate 3-epimerase: I653_08120.
Step 5: From the product of step 3: D-Ribulose 5-phosphate <=> D-Ribose 5-phosphate. D-Ribose 5-phosphate <=> D-Ribulose 5-phosphate (R01056, EC 5.3.1.6). Catalysed by ribose 5-phosphate isomerase B: I653_18060.
Step 6: D-Ribose 5-phosphate + D-Xylulose 5-phosphate <=> Sedoheptulose 7-phosphate + D-Glyceraldehyde 3-phosphate. Sedoheptulose 7-phosphate + D-Glyceraldehyde 3-phosphate <=> D-Ribose 5-phosphate + D-Xylulose 5-phosphate (R01641, EC 2.2.1.1). Catalysed by transketolase: I653_09275.
Step 7: Sedoheptulose 7-phosphate + D-Glyceraldehyde 3-phosphate <=> D-Erythrose 4-phosphate + D-Fructose 6-phosphate (R08575, EC 2.2.1.2). Catalysed by transaldolase: I653_18160.
Step 8: D-Erythrose 4-phosphate + D-Xylulose 5-phosphate <=> D-Fructose 6-phosphate + D-Glyceraldehyde 3-phosphate. D-Fructose 6-phosphate + D-Glyceraldehyde 3-phosphate <=> D-Erythrose 4-phosphate + D-Xylulose 5-phosphate (R01067, EC 2.2.1.1). Catalysed by transketolase: I653_09275.
Step 9: D-Fructose 6-phosphate <=> alpha-D-Glucose 6-phosphate. alpha-D-Glucose 6-phosphate <=> D-Fructose 6-phosphate (R13199, EC 5.3.1.9). Catalysed by glucose-6-phosphate isomerase: pgi (I653_15080).
Step 10: alpha-D-Glucose 6-phosphate <=> beta-D-Glucose 6-phosphate (R02739, EC 5.3.1.9). Catalysed by glucose-6-phosphate isomerase: pgi.

Formaldehyde assimilation, ribulose monophosphate pathway (module M00345, complete in this genome):
Step 1: D-Ribulose 5-phosphate + Formaldehyde <=> D-arabino-Hex-3-ulose 6-phosphate (R05338, EC 4.1.2.43). Catalysed by 3-hexulose-6-phosphate synthase: I653_01730.
Step 2: D-arabino-Hex-3-ulose 6-phosphate <=> D-Fructose 6-phosphate (R05339, EC 5.3.1.27). Catalysed by 6-phospho-3-hexuloisomerase: I653_01725.
Step 3: D-Fructose 6-phosphate => D-Fructose 1,6-bisphosphate. ATP + D-Fructose 6-phosphate <=> ADP + D-Fructose 1,6-bisphosphate (R00756, EC 2.7.1.11). Catalysed by 6-phosphofructokinase 1: I653_13945.
Step 4: D-Fructose 1,6-bisphosphate <=> D-Glyceraldehyde 3-phosphate. D-Fructose 1,6-bisphosphate <=> Glycerone phosphate + D-Glyceraldehyde 3-phosphate (R01068, EC 4.1.2.13). Catalysed by fructose-bisphosphate aldolase, class II: I653_18165.

Further reactions:
- 2-Dehydro-3-deoxy-6-phospho-D-gluconate <=> D-Glyceraldehyde 3-phosphate + Pyruvate (R05605, EC 4.1.2.14). Catalysed by 2-dehydro-3-deoxyphosphogluconate aldolase / (4S)-4-hydroxy-2-oxoglutarate aldolase: I653_10520.
- D-Ribose 5-phosphate <=> 5-Phospho-alpha-D-ribose 1-diphosphate. ATP + D-Ribose 5-phosphate <=> AMP + 5-Phospho-alpha-D-ribose 1-diphosphate (R01049, EC 2.7.6.1). Catalysed by ribose-phosphate pyrophosphokinase: I653_00255.
- 2-Dehydro-3-deoxy-D-gluconate => 2-Dehydro-3-deoxy-6-phospho-D-gluconate. ATP + 2-Dehydro-3-deoxy-D-gluconate <=> ADP + 2-Dehydro-3-deoxy-6-phospho-D-gluconate (R01541, EC 2.7.1.45). Catalysed by 2-dehydro-3-deoxygluconokinase: I653_10525.
- D-Fructose 1,6-bisphosphate => D-Fructose 6-phosphate. D-Fructose 1,6-bisphosphate + H2O <=> D-Fructose 6-phosphate + Orthophosphate (R00762, EC 3.1.3.11). Catalysed by fructose-1,6-bisphosphatase II: glpX (I653_18145); fructose-1,6-bisphosphatase III: I653_19725.
- alpha-D-Glucose 6-phosphate <=> beta-D-Fructose 6-phosphate (R02740, EC 5.3.1.9). Catalysed by glucose-6-phosphate isomerase: pgi.
- D-Gluconic acid => 6-Phospho-D-gluconate. ATP + D-Gluconic acid <=> ADP + 6-Phospho-D-gluconate (R01737, EC 2.7.1.12). Catalysed by gluconokinase: I653_19665.
- D-Gluconic acid <=> 2-Keto-D-gluconic acid. D-Gluconic acid + NADP+ <=> 2-Keto-D-gluconic acid + NADPH + H+ (R01739, EC 1.1.1.215). Catalysed by glyoxylate/hydroxypyruvate/2-ketogluconate reductase: I653_16880.
- D-Ribose <=> D-Ribose 5-phosphate. ATP + D-Ribose <=> ADP + D-Ribose 5-phosphate (R01051, EC 2.7.1.15). Catalysed by ribokinase: I653_17535.
- alpha-D-Ribose 1-phosphate <=> D-Ribose 5-phosphate (R01057, EC 5.4.2.2, 5.4.2.7). Catalysed by phosphoglucomutase: I653_04680; phosphopentomutase: I653_11235.
- beta-D-Glucose <=> D-Glucono-1,5-lactone. beta-D-Glucose + NAD+ <=> D-Glucono-1,5-lactone + NADH + H+ (R01520, EC 1.1.1.47). Catalysed by glucose 1-dehydrogenase: I653_02000, I653_01395.
- beta-D-Glucose <=> D-Glucono-1,5-lactone. beta-D-Glucose + NADP+ <=> D-Glucono-1,5-lactone + NADPH + H+ (R01521, EC 1.1.1.47). Catalysed by glucose 1-dehydrogenase: I653_02000, I653_01395.
- 2-Deoxy-D-ribose 1-phosphate <=> 2-Deoxy-D-ribose 5-phosphate (R02749, EC 5.4.2.7). Catalysed by phosphopentomutase: I653_11235.
- 2-Deoxy-D-ribose 5-phosphate <=> D-Glyceraldehyde 3-phosphate. 2-Deoxy-D-ribose 5-phosphate <=> D-Glyceraldehyde 3-phosphate + Acetaldehyde (R01066, EC 4.1.2.4). Catalysed by deoxyribose-phosphate aldolase: I653_19375.
- Deoxyribose <=> 2-Deoxy-D-ribose 5-phosphate. 2-Deoxy-D-ribose 5-phosphate + ADP <=> Deoxyribose + ATP (R02750, EC 2.7.1.15). Catalysed by ribokinase: I653_17535.

Modules complete in this genome:
- Formaldehyde assimilation, ribulose monophosphate pathway (M00345)
- Pentose phosphate pathway (Pentose phosphate cycle) (M00004)
- PRPP biosynthesis, ribose-5P => PRPP (M00005)
- Pentose phosphate pathway, oxidative phase, glucose-6P => ribulose-5P (M00006)
- Pentose phosphate pathway, non-oxidative phase, fructose-6P => ribose-5P (M00007)
- Galacturonate degradation, bacteria, galacturonate => pyruvate + glyceraldehyde-3P (M00631)
